Deoxyribose and Deoxynucleoside Catabolism in Treponema pallidum subsp. pallidum str. Nichols
Subsystem of Treponema pallidum subsp. pallidum str. Nichols SEED model (ModelSEED/ProjectNotebooks), a genome-scale metabolic model of Treponema pallidum subsp. pallidum str. Nichols. It holds 3 reactions and 2 genes.

- Phosphate + H+ + Deoxyadenosine <=> Adenine + deoxyribose-1-phosphate in the cytosol. Deoxyadenosine:orthophosphate ribosyltransferase (EC 2.4.2.1), encoded by peg.730.
- Phosphate + H+ + Deoxyguanosine <=> Guanine + deoxyribose-1-phosphate in the cytosol. Deoxyguanosine:orthophosphate ribosyltransferase (EC 2.4.2.1), encoded by peg.730.
- deoxyribose-5-phosphate <=> Acetaldehyde + Glyceraldehyde3-phosphate in the cytosol. 2-Deoxy-D-ribose-5-phosphate acetaldehyde-lyase (EC 4.1.2.4), encoded by peg.264.

Genes: peg.730, peg.264